1408452.3 (emmamglass/ProbioticsAndWomensHealth): beta-Alanine metabolism
Organism: Mycobacterium genavense ATCC 51234
8 reactions and 104 genes.
The model file names no subsystems; reactions are grouped by the subsystem or pathway that their identifiers have in BiGG, VMH, KEGG or MetaCyc, so a group may be only a fragment of its pathway.
Gene identifiers with a prefix, such as rav:AAT18_05515, appear to be sequence matches in KEGG and can belong to other species.

reaction | equation | compartment | EC | gene rule | PMID
3-Hydroxypropionyl-CoA hydro-lyase | 3-Hydroxypropanoyl-CoA <=> H2O + Acrylyl-CoA | cytosol | 4.2.1.116, 4.2.1.17 | rav:AAT18_05515 or mfj:MFLOJ_43190 or mfj:MFLOJ_17980 or mfj:MFLOJ_26370 or dex:HWD60_13890 or nca:Noca_0802 or mfj:MFLOJ_25980 or mfj:MFLOJ_44180 or mfj:MFLOJ_47140 or mfj:MFLOJ_11180 or mchi:AN480_02875 or mfj:MFLOJ_05350 or mfj:MFLOJ_04870 or mfj:MFLOJ_51890 or mrh:MycrhN_6066 or mfj:MFLOJ_45810 or mcht:MCHIJ_42380 or mfj:MFLOJ_26000 or mshg:MSG_04145 or mshg:MSG_03862 or mfj:MFLOJ_41210 or mmal:CKJ54_11665 or mfj:MFLOJ_50720 or msa:Mycsm_01295 or mfj:MFLOJ_41480 or sphr:BSY17_3474 or mfj:MFLOJ_40860 or mia:OCU_48680 or mfj:MFLOJ_47130 or mshg:MSG_04835 or mfj:MFLOJ_42900 or pspw:BJG93_29415 or mfj:MFLOJ_14000 or mfj:MFLOJ_15530 or mfj:MFLOJ_07420 or mit:OCO_45890 or mav:MAV_2558 | -
Propanoyl-Coa:(Acceptor) 2,3-Oxidoreductase | Acrylyl-CoA + FADH2 => FAD + Propionyl-CoA | cytosol | 1.3.99.3 | mgi:Mflv_4558 or noz:DMB37_02900 or mmi:MMAR_3982 or mfj:MFLOJ_30840 or mtuc:J113_21320 or rrs:RoseRS_2972 or amx:AM2010_195 or mkn:MKAN_15015 or mav:MAV_1877 or mhas:MHAS_02471 or mfj:MFLOJ_32130 or psey:GU243_03785 or mfj:MFLOJ_19850 or reh:H16_B0721 or psea:WY02_02805 or mfj:MFLOJ_23660 or sphk:SKP52_13620 or rpt:Rpal_1908 or fre:Franean1_4497 or rpd:RPD_4007 or reh:H16_A0101 or mhas:MHAS_03073 or gor:KTR9_2786 or mfj:MFLOJ_34070 or reh:H16_B0722 or gom:D7316_02529 or rop:ROP_25370 or crd:CRES_2009 or rha:RHA1_ro10306 or brk:CWS35_35550 or rpc:RPC_2197 or mfj:MFLOJ_36550 or mste:MSTE_01961 or mit:OCO_13430 or rpa:RPA1710 or psee:FRP1_20730 or fal:FRAAL2621 or boz:DBV39_08730 or mav:MAV_2561 or rpa:RPA1709 or mshg:MSG_00034 or mshg:MSG_00265 or mfj:MFLOJ_37090 or rop:ROP_23650 or spkc:KC8_05945 or eke:EK0264_09235 or mfj:MFLOJ_45850 or mfj:MFLOJ_19980 or rpa:RPA4798 | -
3-aminopropanal:NAD+ oxidoreductase | 3-Aminopropanal + H2O + NAD <=> NADH + 2 H+ + beta-Alanine | cytosol | 1.2.1.-, 1.2.1.19, 1.2.1.3 | mfj:MFLOJ_04780 or mfj:MFLOJ_30930 or mfj:MFLOJ_22450 or mfj:MFLOJ_48630 or mao:MAP4_1485 or mfj:MFLOJ_41840 or mav:MAV_1275 or mhas:MHAS_03062 or mva:Mvan_0904 or mit:OCO_17100 or mfj:MFLOJ_32720 or mfj:MFLOJ_32170 | -
3-Aminopropanoate:2-oxoglutarate aminotransferase | beta-Alanine + 2-Oxoglutarate <=> L-Glutamate + 3-Oxopropanoate | cytosol | 2.6.1.19, 2.6.1.55 | mfj:MFLOJ_12900 | -
3-Oxopropanoate:NAD+ oxidoreductase (decarboxylating, | NAD + CoA + 3-Oxopropanoate <=> NADH + CO2 + Acetyl-CoA | cytosol | 1.2.1.18, 1.2.1.27 | mpa:MAP_4215c or mshg:MSG_00966 | -
3-Oxopropanoate:NADP+ oxidoreductase (decarboxylating, | NADP + CoA + 3-Oxopropanoate <=> NADPH + CO2 + Acetyl-CoA | cytosol | 1.2.1.18 | mpa:MAP_4215c or mshg:MSG_00966 | -
Pantoate:Beta-Alanine Ligase (Amp-Forming) | ATP + beta-Alanine + Pantoate => PPi + AMP + 2 H+ + PAN | cytosol | 6.3.2.1 | mfj:MFLOJ_40250 | -
L-Aspartate 1-Carboxy-Lyase (Beta-Alanine-Forming) | L-Aspartate + H+ => beta-Alanine + CO2 | cytosol | 4.1.1.11, 4.1.1.15 | mfj:MFLOJ_24540 or mmae:MMARE11_49260 | -